iCN718 strain model 480119.5: Pantothenate and CoA biosynthesis
Organism: Acinetobacter baumannii strain 480119.5
11 reactions and 10 genes.

1. Acetolactate synthase (ACLS), EC 2.2.1.6
   H+ + 2 Pyruvate → (S)-2-Acetolactate + CO2  (cytosol)
   Genes: ABAYE2836 or (ABAYE3239 and ABAYE3240)

2. 3-methyl-2-oxobutanoate hydroxymethyltransferase (MOHMT), EC 2.1.2.11
   3-Methyl-2-oxobutanoate + H2O + 5,10-Methylenetetrahydrofolate → 2-Dehydropantoate + 5,6,7,8-Tetrahydrofolate  (cytosol)
   Genes: ABAYE3175

3. 2-dehydropantoate 2-reductase (DPR), EC 1.1.1.169
   2-Dehydropantoate + H+ + NADPH → NADP+ + (R)-Pantoate  (cytosol)
   Genes: ABAYE3238

4. Pantoate---beta-alanine ligase (PBAL), EC 6.3.2.1
   Beta-Alanine + ATP C10H12N5O13P3 + (R)-Pantoate → AMP C10H12N5O7P + 2 H+ + (R)-Pantothenate + Diphosphate  (cytosol)
   Genes: ABAYE3174

5. Pantothenate kinase (PNTK), EC 2.7.1.33
   ATP C10H12N5O13P3 + (R)-Pantothenate → D-4'-Phosphopantothenate + ADP C10H12N5O10P2 + H+  (cytosol)
   Genes: ABAYE3016

6. Phosphopantothenate-cysteine ligase (PPNCL2), EC 6.3.2.5
   D-4'-Phosphopantothenate + CTP C9H12N3O14P3 + L-Cysteine → N-((R)-4-Phosphopantothenoyl)-L-cysteine + CMP C9H12N3O8P + H+ + Diphosphate  (cytosol)
   Genes: ABAYE0524

7. Phosphopantothenoylcysteine decarboxylase (PPCDC), EC 4.1.1.36
   N-((R)-4-Phosphopantothenoyl)-L-cysteine + H+ → CO2 + Pantetheine 4'-phosphate  (cytosol)
   Genes: ABAYE0524

8. Pantetheine-phosphate adenylyltransferase (PTPATi), EC 2.7.7.3
   ATP C10H12N5O13P3 + H+ + Pantetheine 4'-phosphate → Dephospho-CoA + Diphosphate  (cytosol)
   Genes: ABAYE2969

9. Dephospho-CoA kinase (DPCOAK), EC 2.7.1.24
   ATP C10H12N5O13P3 + Dephospho-CoA → ADP C10H12N5O10P2 + CoA + H+  (cytosol)
   Genes: ABAYE3447

10. ATP:pantothenoyl-L-cysteine 4'-phosphotransferase (APCPT), EC 2.7.1.33
   ATP C10H12N5O13P3 + N-Pantothenoylcysteine → N-((R)-4-Phosphopantothenoyl)-L-cysteine + ADP C10H12N5O10P2 + H+  (cytosol)
   Genes: ABAYE3016

11. ATP:pantetheine 4'-phosphotransferase (APNPT), EC 2.7.1.33, 2.7.1.34
   ATP C10H12N5O13P3 + Pantetheine → ADP C10H12N5O10P2 + H+ + Pantetheine 4'-phosphate  (cytosol)
   Genes: ABAYE3016

Genes: ABAYE2836, ABAYE3239, ABAYE3240, ABAYE3175, ABAYE3238, ABAYE3174, ABAYE3016, ABAYE0524, ABAYE2969, ABAYE3447